Cardiolipin Biosynthesis CL(16:1(11Z)/16:1(11Z)/16:1(9Z)/18:1(9Z)) (SMP0011790, PW012648)

Organism: Saccharomyces cerevisiae
Category: Metabolic

Summary:
The biosynthesis of cardiolipin (CL) begins in the endoplasmic reticulum. Glycerone phosphate interacts with an NADPH resulting in the release of NADP and glycerol 3-phosphate. Glycerol 3-phosphate reacts with glycerol-3-phosphate O-acyltransferase resulting in the release of 1-acyl-sn-glycerol 3-phosphate (lysophosphatidic acid or LysoPA). The resulting compound reacts with an acyl-CoA via lysophosphatidate acyltransferase, resulting in the release of a phosphatidic acid (PA or 1,2-diacyl-sn-glycerol 3-phosphate). Phosphatidic acid is transported to the mitochondrial outer membrane. Once in, it gets transported into the mitochondrial inner membrane. The phosphatidic acid reacts with cytidine triphosphate through a phosphatidate cytidyltransferase resulting in the release of a CDP-diacylglycerol (CDP-DG). The resulting compound reacts with a glycerol 3-phosphate through a CDP-diacylglycerol-glycerol-3-phosphate 3-phosphatidyltransferase resulting in the release of cytidine monophosphate and phosphatidylglycerophosphate (PGP). PGP reacts with phosphatidylglycerophosphatase GEP4 resulting in the release of phosphatidylglycerol (PG). PG reacts with a CDP-DG through a cardiolipin synthase resulting in the release of CL and cytidine monophosphate. Cardiolipin remodelling begins with the removal of an acyl chain to form 1-monolysocardiolipin (1-MLCL) via the lipase Cld1p. This is followed by the enzyme Taz1p transferring an acyl chain from a phospholipid (e.g. phosphatidylcholine) to reform cardiolipin.

Proteins:
Glycerol-3-phosphate O-acyltransferase 2 (GPT2, P36148); Glycerol-3-phosphate O-acyltransferase 1 (SCT1, P32784); acyl-CoA:lyso-phospholipid acyltransferase (ALE1, Q08548); Probable 1-acyl-sn-glycerol-3-phosphate acyltransferase (SLC1, P33333); Lipase 4 (TGL4, P36165); Lysophosphatidic acid:oleoyl-CoA acyltransferase 1 (LOA1, Q06508); Lipase 5 (TGL5, Q12043); CDP-diacylglycerol--glycerol-3-phosphate 3-phosphatidyltransferase (PGS1, P25578); Phosphatidate cytidylyltransferase, mitochondrial (TAM41, P53230); Phosphatidylglycerophosphatase GEP4, mitochondrial (GEP4, P38812); Protein UPS1, mitochondrial (UPS1, Q05776); Mitochondrial distribution and morphology protein 34 (MDM34, P53083); Phosphatidate cytidylyltransferase (CDS1, P38221); Mitochondrial distribution and morphology protein 35 (MDM35, O60200); Maintenance of mitochondrial morphology protein 1 (MMM1, P41800); Mitochondrial distribution and morphology protein 10 (MDM10, P18409); Mitochondrial distribution and morphology protein 12 (MDM12, Q92328); Cardiolipin synthase (CMP-forming) (CRD1, Q07560); lipase Cldp1 (CENPK1137D_3078, N1P9W4); transacylase Taz1p (CENPK1137D_1833, N1NWI7)

Metabolites:
(2E)-Hexadecenoyl-CoA; 1-MLCL(0:0/16:0/16:0/16:0); 1-palmitoylglycerol 3-phosphate; 2-MLCL(16:0/16:0/16:0/0:0); CDP-DG(16:1(11Z)/16:1(11Z)); CDP-DG(16:1(9Z)/18:1(9Z)); CL(16:1(11Z)/16:1(11Z)/16:1(9Z)/18:1(9Z)); Coenzyme A; Cytidine monophosphate; Cytidine triphosphate; Glycerol 3-phosphate; Glycerone phosphate; Hydrogen Ion; NADP; NADPH; PA(16:1(11Z)/16:1(11Z)); PG(16:1(11Z)/16:1(11Z)); PGP(16:1(11Z)/16:1(11Z)); Palmityl-CoA; Phosphate; Pyrophosphate; Water

Steps:
1. Hydrogen Ion + Glycerone phosphate + NADPH => NADP + Glycerol 3-phosphate
2. (2E)-Hexadecenoyl-CoA + Glycerol 3-phosphate => Coenzyme A + 1-palmitoylglycerol 3-phosphate; catalysed by Glycerol-3-phosphate O-acyltransferase (GPT2, SCT1)
3. Palmityl-CoA + 1-palmitoylglycerol 3-phosphate => Coenzyme A + PA(16:1(11Z)/16:1(11Z)); catalysed by oleoyl-CoA: lysophosphatidate acyltransferase (LOA1, ALE1, TGL4, SLC1, TGL5)
4. Transport: PA(16:1(11Z)/16:1(11Z)) [Mitochondrial Outer Membrane] => PA(16:1(11Z)/16:1(11Z)) [Inner Membrane]; transporter: Ups1/Mdm35p heterodimer (UPS1, MDM35)
5. Transport: PA(16:1(11Z)/16:1(11Z)) [Endoplasmic Reticulum] => PA(16:1(11Z)/16:1(11Z)) [Mitochondrial Outer Membrane]; transporter: ERMES COMPLEX (MMM1, MDM12, MDM10, MDM34)
6. Cytidine triphosphate + Hydrogen Ion + PA(16:1(11Z)/16:1(11Z)) => CDP-DG(16:1(11Z)/16:1(11Z)) + Pyrophosphate; catalysed by Phosphatidate cytidylyltransferase (CDS1, TAM41); EC 2.7.7.41
7. CDP-DG(16:1(11Z)/16:1(11Z)) + Glycerol 3-phosphate => Cytidine monophosphate + Hydrogen Ion + PGP(16:1(11Z)/16:1(11Z)); catalysed by CDP-diacylglycerol--glycerol-3-phosphate 3-phosphatidyltransferase (PGS1); EC 2.7.8.5
8. Water + PGP(16:1(11Z)/16:1(11Z)) => PG(16:1(11Z)/16:1(11Z)) + Phosphate; catalysed by Phosphatidylglycerophosphatase GEP4, mitochondrial (GEP4); EC 3.1.3.27
9. PG(16:1(11Z)/16:1(11Z)) + CDP-DG(16:1(9Z)/18:1(9Z)) => Cytidine monophosphate + CL(16:1(11Z)/16:1(11Z)/16:1(9Z)/18:1(9Z)) + Hydrogen Ion; catalysed by Cardiolipin synthase (CMP-forming) (CRD1); EC 2.7.8.41
10. CL(16:1(11Z)/16:1(11Z)/16:1(9Z)/18:1(9Z)) => CL(16:1(11Z)/16:1(11Z)/16:1(9Z)/18:1(9Z)) (the change is not specified)
11. CL(16:1(11Z)/16:1(11Z)/16:1(9Z)/18:1(9Z)) => 1-MLCL(0:0/16:0/16:0/16:0); catalysed by lipase Cldp1 (CENPK1137D_3078)
12. 1-MLCL(0:0/16:0/16:0/16:0) => 2-MLCL(16:0/16:0/16:0/0:0)
13. 2-MLCL(16:0/16:0/16:0/0:0) => 2-MLCL(16:0/16:0/16:0/0:0) (the change is not specified)
14. 2-MLCL(16:0/16:0/16:0/0:0) => CL(16:1(11Z)/16:1(11Z)/16:1(9Z)/18:1(9Z)); catalysed by transacylase Taz1p (CENPK1137D_1833)

References:
PMID 24184646